AGORA2 Helicobacter pylori Hp M2: N-glycan degradation
Organism: Helicobacter pylori Hp M2
3 reactions and 3 genes.
Reactions are grouped by the subsystem they have in other AGORA2 strains.

1. CMP-N-acetylneuraminate:alpha-N-acetylneuraminyl-2,3-beta-D-galactoside alpha-2,8-N-acetylneuraminyltransferase
   CMP-N-acetyl-beta-neuraminate(2-) + alpha-N-acetylneuraminosyl-(2->3)-beta-D-galactosyl-(1->4)-beta-D-glucosylceramide(1-) ⇌ CMP + GD3 + H+  (cytoplasm)
   Genes: AYS02_RS05240

2. CMP-N-acetylneuraminate:alpha-N-acetylneuraminyl-2,3-beta-D-galactoside alpha-2,8-N-acetylneuraminyltransferase
   alpha-N-Acetylneuraminyl-2,3-beta-D-galactosyl-R + CMP-N-acetyl-beta-neuraminate(2-) ⇌ alpha-N-Acetylneuraminyl-2,8-alpha-N-acetylneuraminyl-2,3-beta-D- galactosyl-R + CMP + H+  (cytoplasm)
   Genes: AYS02_RS05240

3. UDP-alpha-D-galactose:D-galactosyl-(1->4)-beta-D-glucosyl-R 3-beta-galactosyltransferase
   D-Galactosyl-1,4-beta-D-glucosyl-R + UDP-D-galactose(2-) ⇌ D-Galactosyl-1,3-beta-D-galactosyl-1,4-beta-D-glucosyl-R + H+ + UDP  (cytoplasm)
   Genes: WP_001142258.1 or AYS02_RS04935